AGORA2 Bacillus cereus BAG1X2 1: Unassigned
Organism: Bacillus cereus BAG1X2 1
5 reactions and 9 genes.

1. Propanoate:CoA ligase (AMP-forming) irreversible
   ATP + H+ + Propionate -> Propinol adenylate + Diphosphate  (cytosol)
   Genes: ICI_RS22310

2. Propinol Adenylate:Coa Ligase (AMP-Forming) Ec:6.2.1.17 Ec:6.2.1.1
   Propinol adenylate + CoA <-> AMP + H+ + Propanoyl-CoA  (cytosol)
   Genes: ICI_RS22310

3. ATP:(R)-Glycerate 3-Phosphotransferase Ec:2.7.1.31
   ATP + D-glycerate -> 3-Phospho-D-glycerate + ADP + H+  (cytosol)
   Genes: ICI_RS10430 or ICI_RS06065 or WP_016084013.1 or ICI_RS03305 or ICI_RS01140 or ICI_RS12450 or ICI_RS00385

4. Isocitrate:NADP+ Oxidoreductase (Decarboxylating) Ec:1.1.1.42
   Isocitrate + NADP+ <-> oxalatosuccinate(3-) + H+ + NADPH  (cytosol)
   Genes: ICI_RS21960

5. Oxalosuccinate:NADP+ Oxidoreductase (Decarboxylating) Ec:1.1.1.42
   oxalatosuccinate(3-) + H+ -> 2-Oxoglutarate + CO2  (cytosol)
   Genes: ICI_RS21960

Genes: ICI_RS21960, ICI_RS22310, ICI_RS10430, ICI_RS06065, WP_016084013.1, ICI_RS03305, ICI_RS01140, ICI_RS12450, ICI_RS00385